Pyrimidine metabolism in an organism or community that the file does not name
Subsystem of AAA024D14 (celawson87/reverseEcology), a genome-scale metabolic model of an organism or community that the file does not name. It holds 17 reactions and 14 genes.
The model file names no subsystems; reactions are grouped by the subsystem or pathway that their identifiers have in BiGG, VMH, KEGG or MetaCyc, so a group may be only a fragment of its pathway.

1. Orotidine-5'-phosphate carboxy-lyase, EC 4.1.1.23
   H+ + Orotidylic acid → CO2 + UMP  (cytosol)
   Genes: AAA024D14_CDS_553

2. Uridine 5'-monophosphate phosphohydrolase, EC 3.1.3.5
   H2O + UMP → Phosphate + H+ + Uridine  (cytosol)
   Genes: AAA024D14_CDS_166

3. dUTP nucleotidohydrolase, EC 3.6.1.19, 3.6.1.23
   H2O + dUTP → PPi + dUMP  (cytosol)
   Genes: AAA024D14_CDS_14

4. 5'-nucleotidase (dUMP), EC 3.1.3.5
   H2O + dUMP → Phosphate + H+ + Deoxyuridine  (cytosol)
   Genes: AAA024D14_CDS_166

5. UMP:pyrophosphate phosphoribosyltransferase, EC 2.4.2.9
   Uracil + PRPP → PPi + UMP  (cytosol)
   Genes: AAA024D14_CDS_560 and AAA024D14_CDS_560

6. (S)-Dihydroorotate:oxygen oxidoreductase, EC 1.3.3.1, 1.3.98.1
   O2 + S-Dihydroorotate → H2O2 + Orotate  (cytosol)
   Genes: AAA024D14_CDS_555 and AAA024D14_CDS_554

7. Cytidine-5'-monophosphate phosphohydrolase, EC 3.1.3.5, 3.1.3.91
   H2O + CMP → Phosphate + H+ + Cytidine  (cytosol)
   Genes: AAA024D14_CDS_166

8. Cytidine aminohydrolase, EC 3.5.4.5
   H2O + H+ + Cytidine → NH3 + Uridine  (cytosol)
   Genes: AAA024D14_CDS_255

9. ATP:dTMP phosphotransferase, EC 2.7.4.12, 2.7.4.13, 2.7.4.9
   ATP + dTMP ⇌ ADP + dTDP  (cytosol)
   Genes: AAA024D14_CDS_266

10. 2'-Deoxycytidine 5'-monophosphate phosphohydrolase, EC 3.1.3.-, 3.1.3.5
   H2O + dCMP → Phosphate + H+ + Deoxycytidine  (cytosol)
   Genes: AAA024D14_CDS_166

11. Deoxycytidine aminohydrolase, EC 3.5.4.14, 3.5.4.5
   H2O + H+ + Deoxycytidine → NH3 + Deoxyuridine  (cytosol)
   Genes: AAA024D14_CDS_255

12. (S)-Dihydroorotate amidohydrolase, EC 3.5.2.3
   H2O + S-Dihydroorotate ⇌ H+ + N-Carbamoyl-L-aspartate  (cytosol)
   Genes: AAA024D14_CDS_558

13. Carbon-dioxide:L-glutamine amido-ligase (ADP-forming,, EC 6.3.5.5
   H2O + 2 ATP + L-Glutamine + H2CO3 → 2 ADP + Phosphate + L-Glutamate + H+ + Carbamoylphosphate  (cytosol)
   Genes: AAA024D14_CDS_557 and AAA024D14_CDS_556

14. Carbamoyl-phosphate:L-aspartate carbamoyltransferase, EC 2.1.3.2
   L-Aspartate + Carbamoylphosphate → Phosphate + 2 H+ + N-Carbamoyl-L-aspartate  (cytosol)
   Genes: AAA024D14_CDS_559

15. TRDR, EC 1.6.4.5, 1.8.1.9
   NADPH + H+ + trdox ⇌ NADP + trdrd  (cytosol)
   Genes: AAA024D14_CDS_129

16. Thymidylate 5'-phosphohydrolase, EC 3.1.3.35, 3.1.3.5
   H2O + dTMP → Phosphate + H+ + Thymidine  (cytosol)
   Genes: AAA024D14_CDS_166

17. Thymidine:orthophosphate deoxyribosyltransferase, EC 2.4.2.2, 2.4.2.4
   Phosphate + H+ + Thymidine ⇌ Thymine + deoxyribose-1-phosphate  (cytosol)
   Genes: AAA024D14_CDS_256